Terpenoid backbone biosynthesis in Helicobacter pylori 26695
Subsystem of Helicobacter_pylori_26695_SEED_model (yw595/SEED), a genome-scale metabolic model of Helicobacter pylori 26695. It holds 10 reactions and 7 genes.
The model file names no subsystems; reactions are grouped by the subsystem or pathway that their identifiers have in BiGG, VMH, KEGG or MetaCyc, so a group may be only a fragment of its pathway.

1. 1-Deoxy-D-xylulose-5-phosphate isomeroreductase, EC 1.1.1.267
   NADP + 2-C-methyl-D-erythritol4-phosphate ⇌ NADPH + H+ + 1-deoxy-D-xylulose5-phosphate  (cytosol)
   Genes: peg.212

2. 1-hydroxy-2-methyl-2-(E)-butenyl 4-diphosphate reductase (ipdp), EC 1.17.1.2
   NADH + H+ + 1-Hydroxy-2-methyl-2-butenyl 4-diphosphate → H2O + NAD + Isopentenyldiphosphate  (cytosol)
   Genes: peg.396

3. Octaprenyl pyrophosphate synthase, EC 2.5.1.90
   5 Isopentenyldiphosphate + Farnesyldiphosphate → 5 PPi + Farnesylfarnesylgeraniol  (cytosol)
   Genes: peg.236

4. Geranyl-diphosphate:isopentenyl-diphosphate geranyltrans-transferase, EC 2.5.1.10
   Isopentenyldiphosphate + Geranyldiphosphate → PPi + Farnesyldiphosphate  (cytosol)
   Genes: peg.918

5. Undecaprenyl diphosphate synthase, EC 2.5.1.31
   8 Isopentenyldiphosphate + Farnesyldiphosphate → 8 PPi + Bactoprenyl diphosphate  (cytosol)
   Genes: peg.1209

6. Dimethylallyl-diphosphate:isopentenyl-diphosphate, EC 2.5.1.10
   Isopentenyldiphosphate + DMAPP → PPi + Geranyldiphosphate  (cytosol)
   Genes: peg.918

7. 1-hydroxy-2-methyl-2-(E)-butenyl 4-diphosphate reductase (dmpp), EC 1.17.1.2
   NADH + H+ + 1-Hydroxy-2-methyl-2-butenyl 4-diphosphate → H2O + NAD + DMAPP  (cytosol)
   Genes: peg.396

8. CTP: 2-C-Methyl-D-erythritol 4-phosphate cytidylyltransferase, EC 2.7.7.60
   CTP + 2-C-methyl-D-erythritol4-phosphate ⇌ PPi + 4--cytidine5-diphospho-2-C-methyl-D-erythritol  (cytosol)
   Genes: peg.1007

9. ATP: 4-(Cytidine 5'-diphospho)-2-C-methyl-D-erythritol, EC 2.7.1.148
   ATP + 4--cytidine5-diphospho-2-C-methyl-D-erythritol ⇌ ADP + 2-phospho-4--cytidine5-diphospho-2-C-methyl-D-erythritol  (cytosol)
   Genes: peg.1430

10. 2-Phospho-4-(cytidine 5'-diphospho)-2-C-methyl-D-erythritol, EC 4.6.1.12
   2-phospho-4--cytidine5-diphospho-2-C-methyl-D-erythritol ⇌ CMP + 2-C-methyl-D-erythritol2-4-cyclodiphosphate  (cytosol)
   Genes: peg.1007